A KEGG organism pathway
Organism: Sphingorhabdus sp. M41 (Prokaryotes > Bacteria > Alphaproteobacteria > Sphingorhabdus)
Projected from a reference pathway through KEGG orthologs, so not all of it need apply to this organism.

Reactions:
- Phosphatidylcholine <=> Arachidonate. Phosphatidylcholine + H2O <=> 1-Acyl-sn-glycero-3-phosphocholine + Arachidonate (R01317, EC 3.1.1.4). Catalysed by TAG lipase / steryl ester hydrolase / phospholipase A2 / LPA acyltransferase: AZE99_05940.
- Arachidonate => 15(S)-HPETE. Arachidonate + Oxygen <=> 15(S)-HPETE (R01593, EC 1.13.11.33). Catalysed by arachidonate 15-lipoxygenase: AZE99_09630.

Name of this pathway: Arachidonic acid metabolism - Sphingorhabdus sp. M41
KEGG pathway sphg00590
Class: Metabolism > Lipid metabolism
